Porphyrin and chlorophyll metabolism in Rhodobacter sphaeroides (strain ATCC 17023 / 2.4.1 / NCIB 8253 / DSM 158)
Subsystem of Path2Models BMID000000140612, a genome-scale metabolic model of Rhodobacter sphaeroides (strain ATCC 17023 / 2.4.1 / NCIB 8253 / DSM 158). It holds 69 reactions and 91 genes.
The model assigns no subsystems; reactions are grouped by the KEGG pathway of their KEGG reaction, so a group may be only a fragment of its pathway. Arrows are two-way because the pipeline did not curate directions.

1. succinyl-CoA:glycine C-succinyltransferase (decarboxylating), EC 2.3.1.37
   H(+) + glycine + succinyl-CoA(5-) ⇌ CoA + CO(2) + 5-aminolevulinate  (intracellular)
   Genes: RSP_2984 or RSP_3028

2. 5-aminolevulinate hydro-lyase (adding 5-aminolevulinate and cyclizing; porphobilinogen-forming), EC 4.2.1.24
   H(+) + 2 H2O + porphobilinogen(1-) ⇌ 2 5-aminolevulinate  (intracellular)
   Genes: RSP_2848 or MetaCyc_GJAS_1426_MONOMER

3. (S)-4-Amino-5-oxopentanoate 4,5-aminomutase, EC 5.4.3.8
   5-aminolevulinate ⇌ (S)-4-amino-5-oxopentanoic acid zwitterion  (intracellular)
   Genes: RSP_1569 or MetaCyc_GJAS_152_MONOMER

4. L-glutamate-semialdehyde: NADP+ oxidoreductase(L-glutamyl-tRNA(Glu)-forming), EC 1.2.1.70
   H(+) + NADPH + L-glutamyl-tRNA(Glu) ⇌ (S)-4-amino-5-oxopentanoic acid zwitterion + NADP(+) + tRNA(Glu)  (intracellular)

5. magnesium-protoporphyrin-IX 13-monomethyl ester,NADPH:oxygen oxidoreductase (hydroxylating), EC 1.14.13.81
   2 H2O + NADP(+) + divinyl protochlorophyllide a ⇌ H(+) + dioxygen + NADPH + 131-oxo-magnesium-protoporphyrin IX 13-monomethyl ester  (intracellular)
   Genes: RSP_0294 or RSP_0281 or MetaCyc_GJAS_1952_MONOMER

6. R06270
   AH2 + divinyl protochlorophyllide a ⇌ an oxidized electron acceptor + 131-oxo-magnesium-protoporphyrin IX 13-monomethyl ester  (intracellular)
   Genes: RSP_0281 or RSP_0294

7. R06269
   AH2 + 131-oxo-magnesium-protoporphyrin IX 13-monomethyl ester ⇌ an oxidized electron acceptor + 131-hydroxy-magnesium-protoporphyrin IX 13-monomethyl ester  (intracellular)
   Genes: RSP_0281 or RSP_0294

8. R06268
   H2O + an oxidized electron acceptor + magnesium-protoporphyrin IX 13-monomethyl ester ⇌ AH2 + 131-hydroxy-magnesium-protoporphyrin IX 13-monomethyl ester  (intracellular)
   Genes: RSP_0281 or RSP_0294

9. magnesium-protoporphyrin-IX 13-monomethyl ester,NADPH:oxygen oxidoreductase (hydroxylating), EC 1.14.13.81
   2 H2O + NADP(+) + 131-oxo-magnesium-protoporphyrin IX 13-monomethyl ester ⇌ H(+) + dioxygen + NADPH + 131-hydroxy-magnesium-protoporphyrin IX 13-monomethyl ester  (intracellular)
   Genes: RSP_0294 or RSP_0281 or MetaCyc_GJAS_1952_MONOMER

10. magnesium-protoporphyrin-IX 13-monomethyl ester,NADPH:oxygen oxidoreductase (hydroxylating), EC 1.14.13.81
   H2O + NADP(+) + 131-hydroxy-magnesium-protoporphyrin IX 13-monomethyl ester ⇌ H(+) + dioxygen + NADPH + magnesium-protoporphyrin IX 13-monomethyl ester  (intracellular)
   Genes: RSP_0294 or RSP_0281 or MetaCyc_GJAS_1952_MONOMER

11. S-adenosyl-L-methionine:magnesium-protoporphyrin-IX O-methyltransferase, EC 2.1.1.11
   S-adenosyl-L-homocysteine + magnesium-protoporphyrin IX 13-monomethyl ester ⇌ S-adenosyl-L-methionine + Mg-protoporphyrin  (intracellular)
   Genes: RSP_0289 or MetaCyc_GJAS_1946_MONOMER

12. coproporphyrinogen-III:S-adenosyl-L-methionine oxidoreductase(decarboxylating), EC 1.3.99.22
   2 CO(2) + 2 5'-deoxyadenosine + protoporphyrinogen(2-) + 2 L-methionine zwitterion ⇌ 2 S-adenosyl-L-methionine + coproporphyrinogen III(4-)  (intracellular)
   Genes: RSP_0317 or RSP_0699 or RSP_1224 or RSP_0682 or RSP_3816 or MetaCyc_GJAS_1977_MONOMER or MetaCyc_GJAS_2365_MONOMER or MetaCyc_GJAS_2905_MONOMER

13. S-adenosyl-L-methionine:uroporphyrin-III C-methyltransferase, EC 2.1.1.107
   H(+) + 2 S-adenosyl-L-homocysteine + dihydrosirohydrochlorin ⇌ 2 S-adenosyl-L-methionine + uroporphyrinogen III(8-)  (intracellular)
   Genes: RSP_1944 or RSP_2820

14. S-adenosyl-L-methionine:cobalt-factor-II C20-methyltransferase, EC 2.1.1.151
   H(+) + S-adenosyl-L-homocysteine + cobalt-factor III ⇌ S-adenosyl-L-methionine + cobalt-sirohydrochlorin  (intracellular)
   Genes: RSP_2826 or MetaCyc_GJAS_3345_MONOMER

15. R05809, EC 2.1.1.131
   S-adenosyl-L-homocysteine + cobalt-precorrin 4 ⇌ S-adenosyl-L-methionine + cobalt-precorrin 3  (intracellular)
   Genes: RSP_2824

16. cobalt-precorrin-4 methyltransferase, EC 2.1.1.133
   H(+) + S-adenosyl-L-homocysteine + cobalt-precorrin 5 ⇌ S-adenosyl-L-methionine + cobalt-precorrin 4  (intracellular)
   Genes: RSP_2821

17. S-adenosyl-L-methionine:precorrin-4 C20-methyltransferase, EC 2.1.1.130
   H(+) + precorrin-3A(7-) + S-adenosyl-L-homocysteine ⇌ S-adenosyl-L-methionine + dihydrosirohydrochlorin  (intracellular)
   Genes: RSP_2826

18. S-adenosyl-L-methionine:precorrin-3B C17-methyltransferase, EC 2.1.1.131
   2 H(+) + precorrin-4(8-) + S-adenosyl-L-homocysteine ⇌ precorrin-3B(7-) + S-adenosyl-L-methionine  (intracellular)
   Genes: RSP_2824

19. S-adenosyl-L-methionine:precorrin-4 C11 methyltransferase, EC 2.1.1.133
   H(+) + precorrin-5(8-) + S-adenosyl-L-homocysteine ⇌ precorrin-4(8-) + S-adenosyl-L-methionine  (intracellular)
   Genes: RSP_2821 or MetaCyc_GJAS_1457_MONOMER

20. R05219, EC 2.1.1.152
   2 H(+) + precorrin-6A + S-adenosyl-L-homocysteine + acetate ⇌ precorrin-5(8-) + S-adenosyl-L-methionine + H2O  (intracellular)
   Genes: RSP_2819

21. S-Adenosyl-L-methionine:1-precorrin-6Y C5,15-methyltransferase (C-12-decarboxylating), EC 2.1.1.132
   2 H(+) + CO(2) + precorrin-8X(7-) + 2 S-adenosyl-L-homocysteine ⇌ 2 S-adenosyl-L-methionine + precorrin-6B  (intracellular)
   Genes: RSP_2823 or MetaCyc_GJAS_1455_MONOMER

22. R09062
   S-adenosyl-L-homocysteine + Bacteriochlorophyllide d ⇌ 3-Vinylbacteriochlorophyllide d + S-adenosyl-L-methionine + H2O  (intracellular)
   Genes: RSP_0284

23. precorrin-6Y:NADP+ oxidoreductase, EC 1.3.1.54
   H(+) + H(+) + precorrin-6A + NADPH ⇌ NADP(+) + precorrin-6B  (intracellular)
   Genes: RSP_2825

24. R05812, EC 1.3.1.54
   H(+) + cobalt-precorrin-6A + NADPH ⇌ NADP(+) + cobalt-dihydro-precorrin 6  (intracellular)
   Genes: RSP_2825

25. R09058
   3 H(+) + H(+) + Geranylgeranyl diphosphate + 3 NADPH + Bacteriochlorophyllide a ⇌ diphosphate(3-) + bacteriochlorophyll a + 3 NADP(+)  (intracellular)
   Genes: RSP_0279 or RSP_0277

26. R09057
   3 H(+) + Bacteriochlorophyllide b + Geranylgeranyl diphosphate + 3 NADPH ⇌ diphosphate(3-) + 3 NADP(+) + Bacterio-chlorophyll b  (intracellular)
   Genes: RSP_0279 or RSP_0277

27. chlorophyllide-a:NADP+ oxidoreductase, EC 1.3.1.33, 1.3.1.75
   H(+) + NADPH + divinyl protochlorophyllide a ⇌ NADP(+) + monovinyl protochlorophyllide a  (intracellular)
   Genes: RSP_0280 or MetaCyc_GJAS_3206_MONOMER

28. R06271
   2 H(+) + divinyl protochlorophyllide a ⇌ monovinyl protochlorophyllide a  (intracellular)
   Genes: RSP_0280

29. ATP-dependent ferredoxin:protochlorophyllide-a 7,8-oxidoreductase, EC 1.3.7.7
   reduced ferredoxin + 2 ATP + chlorophyllide a ⇌ oxidized ferredoxin + 2 ADP + 2 phosphate + monovinyl protochlorophyllide a  (intracellular)
   Genes: RSP_0285 or RSP_0286 or RSP_0288 or MetaCyc_GJAS_1942_MONOMER or MetaCyc_GJAS_1943_MONOMER

30. Chlorophyllide-a:NADP+ 7,8-oxidoreductase, EC 1.3.1.33
   H(+) + NADPH + monovinyl protochlorophyllide a ⇌ NADP(+) + chlorophyllide a  (intracellular)
   Genes: RSP_0285 or RSP_0286 or RSP_0288

31. chlorophyllide-a:phytyl-diphosphate phytyltransferase, EC 2.5.1.62, 3.1.1.14
   H(+) + diphosphate(3-) + chlorophyll a ⇌ H(+) + chlorophyllide a + Phytyl diphosphate  (intracellular)
   Genes: RSP_0279 or MetaCyc_GJAS_1936_MONOMER

32. 3-vinylbacteriochlorophyllide-a:ferredoxin oxidoreductase
   reduced ferredoxin + chlorophyllide a ⇌ 3-Vinylbacteriochlorophyllide a + oxidized ferredoxin  (intracellular)
   Genes: RSP_0260 or RSP_0261 or RSP_0262

33. 3-hydroxyethylbacteriochlorophyllide-a hydro-lyase (3-vinylbacteriochlorophyllide-a-forming), EC 4.2.1.-
   3-Vinylbacteriochlorophyllide a + H2O ⇌ 3-Hydroxyethylbacteriochlorophyllide a  (intracellular)
   Genes: RSP_0284

34. 3-hydroxyethylbacteriochlorophyllide-a:ferredoxin oxidoreductase
   reduced ferredoxin + 3-hydroxyethylchlorophyllide a ⇌ oxidized ferredoxin + 3-Hydroxyethylbacteriochlorophyllide a  (intracellular)
   Genes: RSP_0260 or RSP_0261 or RSP_0262

35. R09055, EC 1.-.-.-
   3-Hydroxyethylbacteriochlorophyllide a ⇌ Bacteriochlorophyllide a  (intracellular)
   Genes: RSP_0263

36. 3-hydroxyethylchlorophyllide-a hydro-lyase (chlorophyllide-a-forming), EC 4.2.1.-
   H2O + chlorophyllide a ⇌ 3-hydroxyethylchlorophyllide a  (intracellular)
   Genes: RSP_0284

37. chlorophyll chlorophyllidohydrolase, EC 3.1.1.14
   H2O + chlorophyll a ⇌ H(+) + phytol + chlorophyllide a  (intracellular)
   Genes: RSP_0279

38. chlorophyll chlorophyllidohydrolase, EC 3.1.1.14
   H(+) + phytol + chlorophyllide b ⇌ chlorophyll b + H2O  (intracellular)
   Genes: RSP_0279

39. chlorophyllide-b:phytyl-diphosphate phytyltransferase, EC 2.5.1.-, 2.5.1.62
   H(+) + chlorophyll b + diphosphate(3-) ⇌ H(+) + Phytyl diphosphate + chlorophyllide b  (intracellular)
   Genes: RSP_0279

40. protoheme IX farnesyltransferase, EC 2.5.1.-
   H2O + heme b + Farnesyl diphosphate ⇌ diphosphate(3-) + ferroheme o  (intracellular)
   Genes: RSP_1827 or MetaCyc_GJAS_420_MONOMER

41. R07412
   ferroheme o ⇌ heme a  (intracellular)
   Genes: RSP_3831

42. L-glutamate:tRNA(Glu) ligase (AMP-forming), EC 6.1.1.17, 6.1.1.24
   ATP + L-glutamate + tRNA(Glu) ⇌ diphosphate(3-) + AMP + L-glutamyl-tRNA(Glu)  (intracellular)
   Genes: RSP_0797 or RSP_1995 or MetaCyc_GJAS_596_MONOMER or MetaCyc_GJAS_2468_MONOMER

43. R05222, EC 2.7.7.62
   H(+) + GTP + adenosylcobinamide phosphate(1-) ⇌ diphosphate(3-) + adenosylcobinamide-GDP  (intracellular)
   Genes: RSP_0602 or MetaCyc_GJAS_2263_MONOMER

44. R05223, EC 2.7.8.26
   H(+) + GMP(3-) + adenosylcobalamin ⇌ adenosylcobinamide-GDP + alpha-ribazole  (intracellular)
   Genes: RSP_2427 or MetaCyc_GJAS_1046_MONOMER

45. R04594, EC 3.1.3.73
   alpha-ribazole + phosphate ⇌ alpha-ribazole 5'-phosphate(2-) + H2O  (intracellular)

46. Nicotinate-nucleotide:dimethylbenzimidazole phospho-D-ribosyltransferase, EC 2.4.2.21
   H(+) + alpha-ribazole 5'-phosphate(2-) + nicotinate ⇌ 5,6-dimethylbenzimidazole + nicotinate beta-D-ribonucleotide  (intracellular)
   Genes: RSP_2428 or MetaCyc_GJAS_1047_MONOMER

47. Uroporphyrinogen-III carboxy-lyase, EC 4.1.1.37
   4 H(+) + uroporphyrinogen III(8-) ⇌ 4 CO(2) + coproporphyrinogen III(4-)  (intracellular)
   Genes: RSP_0680 or MetaCyc_GJAS_2346_MONOMER

48. Coproporphyrinogen:oxygen oxidoreductase(decarboxylating), EC 1.3.3.3
   2 H(+) + dioxygen + coproporphyrinogen III(4-) ⇌ 2 CO(2) + 2 H2O + protoporphyrinogen(2-)  (intracellular)
   Genes: RSP_0682 or RSP_3816 or RSP_0317 or RSP_0699 or RSP_1224 or MetaCyc_GJAS_1977_MONOMER or MetaCyc_GJAS_2365_MONOMER or MetaCyc_GJAS_2905_MONOMER or MetaCyc_GJAS_3108_MONOMER or MetaCyc_GJAS_2348_MONOMER

49. Uroporphyrinogen I carboxy-lyase, EC 4.1.1.37
   4 H(+) + uroporphyrinogen I ⇌ 4 CO(2) + coproporphyrinogen I  (intracellular)
   Genes: RSP_0680 or MetaCyc_GJAS_2346_MONOMER

50. protoporphyrinogen-IX:oxygen oxidoreductase, EC 1.3.3.4
   3 hydrogen peroxide + Protoporphyrin ⇌ protoporphyrinogen(2-) + 3 dioxygen  (intracellular)

51. Hydroxymethylbilane hydro-lyase(cyclizing), EC 4.2.1.75
   H2O + uroporphyrinogen III(8-) ⇌ preuroporphyrinogen(8-)  (intracellular)
   Genes: RSP_6208

52. porphobilinogen:(4-[2-carboxyethyl]-3-[carboxymethyl]pyrrol-2-yl)methyltransferase (hydrolysing), EC 2.5.1.61, 4.2.1.24, 4.3.1.8
   H2O + 4 porphobilinogen(1-) ⇌ 4 NH4(+) + preuroporphyrinogen(8-)  (intracellular)
   Genes: RSP_0679

53. Magnesium-protoporphyrin IX chelatase, EC 6.6.1.1
   H2O + ATP + Mg(2+) + Protoporphyrin ⇌ 3 H(+) + ADP + phosphate + Mg-protoporphyrin  (intracellular)
   Genes: RSP_0273 or RSP_0274 or RSP_0287 or MetaCyc_GJAS_1932_MONOMER or MetaCyc_GJAS_1930_MONOMER or MetaCyc_GJAS_1931_MONOMER

54. protoheme ferro-lyase (protoporphyrin-forming), EC 4.99.1.1
   2 H(+) + heme b ⇌ Fe(2+) + Protoporphyrin  (intracellular)
   Genes: RSP_1197 or MetaCyc_GJAS_2878_MONOMER

55. Precorrin 8X 11,12-methylmutase, EC 5.4.1.2
   H(+) + precorrin-8X(7-) ⇌ hydrogenobyrinate  (intracellular)
   Genes: RSP_6217 or MetaCyc_GJAS_1451_MONOMER

56. R05224, EC 6.3.5.9
   2 H2O + 2 ATP + 2 L-glutamine zwitterion + hydrogenobyrinate ⇌ 2 H(+) + 2 ADP + 2 L-glutamate + 2 phosphate + hydrogenobyrinate a,c-diamide  (intracellular)
   Genes: RSP_3185 or MetaCyc_GJAS_3320_MONOMER

57. cobyrinate:L-glutamine amido-ligase (ADP-forming), EC 6.3.5.11
   2 H(+) + 2 ADP + 2 L-glutamate + 2 phosphate + cob(II)yrinic acid a,c diamide(4-) ⇌ cob(II)yrinate(6-) + 2 H2O + 2 ATP + 2 L-glutamine zwitterion  (intracellular)
   Genes: RSP_3185

58. R05814, EC 5.4.1.2
   cob(II)yrinate(6-) ⇌ cobalt-precorrin-8X  (intracellular)
   Genes: RSP_6217

59. R05225, EC 6.3.5.10
   4 H(+) + 4 ADP + adenosylcobyrate + 4 L-glutamate + 4 phosphate ⇌ adenosylcob(III)yrinate a,c-diamide + 4 H2O + 4 ATP + 4 L-glutamine zwitterion  (intracellular)
   Genes: RSP_0796 or MetaCyc_GJAS_2466_MONOMER

60. ATP:cob(I)yrinic acid-a,c-diamide Cobeta-adenosyltransferase, EC 2.5.1.17
   H(+) + ATP + Cob(I)yrinate a,c diamide ⇌ adenosylcob(III)yrinate a,c-diamide + triphosphate(4-)  (intracellular)
   Genes: RSP_2831

61. ATP:cobinamide Cobeta-adenosyltransferase, EC 2.5.1.17
   H(+) + cob(I)inamide + ATP ⇌ triphosphate(4-) + adenosylcobinamide  (intracellular)
   Genes: RSP_2831 or MetaCyc_GJAS_283_MONOMER or MetaCyc_GJAS_1446_MONOMER

62. R05221, EC 2.7.1.156
   H(+) + ADP + adenosylcobinamide phosphate(1-) ⇌ ATP + adenosylcobinamide  (intracellular)
   Genes: RSP_0602 or MetaCyc_GJAS_2263_MONOMER

63. R06558, EC 2.7.1.156
   H(+) + GTP + adenosylcobinamide ⇌ H(+) + GDP(2-) + adenosylcobinamide phosphate(1-)  (intracellular)
   Genes: RSP_0602

64. adenosylcobyric acid:(R)-1-aminopropan-2-yl phosphate ligase, EC 6.3.1.10
   H(+) + ADP + adenosylcobinamide phosphate(1-) + phosphate ⇌ (R)-1-ammoniopropan-2-yl phosphate(1-) + ATP + adenosylcobyrate  (intracellular)
   Genes: RSP_0430 or RSP_0789 or MetaCyc_GJAS_2093_MONOMER

65. adenosylcobyric acid:(R)-1-aminopropan-2-ol ligase (ADP-forming), EC 6.3.1.10
   H(+) + adenosylcobinamide + ADP + phosphate ⇌ (2R)-2-hydroxypropylammonium + ATP + adenosylcobyrate  (intracellular)
   Genes: RSP_0430 or RSP_0789

66. adenosylcobinamide amidohydrolase, EC 3.5.1.90
   H2O + adenosylcobinamide ⇌ (2R)-2-hydroxypropylammonium + adenosylcobyrate  (intracellular)
   Genes: RSP_0430 or RSP_0789

67. ATP:cob(I)alamin Co-beta-adenosyltransferase, EC 2.5.1.17
   H(+) + ATP + cob(I)alamin ⇌ triphosphate(4-) + adenosylcobalamin  (intracellular)
   Genes: MetaCyc_GJAS_283_MONOMER or MetaCyc_GJAS_1446_MONOMER

68. hydrogenobyrinic-acid-a,c-diamide:cobalt cobalt-ligase (ADP-forming), EC 6.6.1.2
   H2O + ATP + Co(2+) + hydrogenobyrinate a,c-diamide ⇌ 3 H(+) + ADP + phosphate + cob(II)yrinic acid a,c diamide(4-)  (intracellular)
   Genes: RSP_1976 or RSP_1977 or RSP_2827 or MetaCyc_GJAS_578_MONOMER or MetaCyc_GJAS_1450_MONOMER or MetaCyc_GJAS_1944_MONOMER

69. cobalt-precorrin 5A acylhydrolase, EC 3.7.1.12
   H(+) + acetaldehyde + Cobalt-precorrin 5B ⇌ 2 H(+) + H2O + cobalt-precorrin 5  (intracellular)
   Genes: RSP_2822

Genes: RSP_2984, RSP_3028, RSP_0317, RSP_0699, RSP_1224, RSP_0682, RSP_3816, MetaCyc_GJAS_1977_MONOMER, MetaCyc_GJAS_2365_MONOMER, MetaCyc_GJAS_2905_MONOMER, RSP_0280, RSP_0281, RSP_0294, MetaCyc_GJAS_1952_MONOMER, MetaCyc_GJAS_3108_MONOMER, MetaCyc_GJAS_2348_MONOMER, RSP_0279, MetaCyc_GJAS_1936_MONOMER, RSP_0285, RSP_0286, RSP_0288, MetaCyc_GJAS_1942_MONOMER, MetaCyc_GJAS_1943_MONOMER, RSP_1827, MetaCyc_GJAS_420_MONOMER, RSP_1197, MetaCyc_GJAS_2878_MONOMER, RSP_0289, MetaCyc_GJAS_1946_MONOMER, RSP_0273, RSP_0274, RSP_0287, MetaCyc_GJAS_1932_MONOMER, MetaCyc_GJAS_1930_MONOMER, MetaCyc_GJAS_1931_MONOMER, RSP_0680, MetaCyc_GJAS_2346_MONOMER, RSP_6208, RSP_1944, RSP_2820, RSP_0679, RSP_2848, MetaCyc_GJAS_1426_MONOMER, RSP_1569, MetaCyc_GJAS_152_MONOMER, RSP_0797, RSP_1995, MetaCyc_GJAS_596_MONOMER, MetaCyc_GJAS_2468_MONOMER, RSP_2826, MetaCyc_GJAS_3345_MONOMER, RSP_2824, RSP_2821, RSP_2825, MetaCyc_GJAS_1457_MONOMER, RSP_2819, RSP_6217, MetaCyc_GJAS_1451_MONOMER, RSP_3185, MetaCyc_GJAS_3320_MONOMER, RSP_1976, RSP_1977, RSP_2827, MetaCyc_GJAS_578_MONOMER, MetaCyc_GJAS_1450_MONOMER, MetaCyc_GJAS_1944_MONOMER, RSP_2831, RSP_0796, MetaCyc_GJAS_2466_MONOMER, MetaCyc_GJAS_283_MONOMER, MetaCyc_GJAS_1446_MONOMER, RSP_0602, MetaCyc_GJAS_2263_MONOMER, RSP_2427, MetaCyc_GJAS_1046_MONOMER, RSP_2428, MetaCyc_GJAS_1047_MONOMER, RSP_3831, RSP_0430, RSP_0789, MetaCyc_GJAS_2093_MONOMER, RSP_2823, MetaCyc_GJAS_1455_MONOMER, RSP_2822, RSP_0260, RSP_0261, RSP_0262, RSP_0284, RSP_0263, RSP_0277, MetaCyc_GJAS_3206_MONOMER